EC_HMR_wBiomass (SysBioChalmers/EnzymeConstrained_humanModels): Transport (part 76 of 102)
Organism: Homo sapiens
22879 reactions.
The model file names no subsystems; reactions are grouped by the subsystem or pathway that their identifiers have in BiGG, VMH, KEGG or MetaCyc, so a group may be only a fragment of its pathway.

17104. (No42) (HMR_9579No42)
   2.80584e-05 prot_Q99986 [peroxisome] + pmet_HMR_9579 [cytosol] → ADP [cytosol] + O-phosphoprotamine [cytosol]

17105. (No43) (HMR_9579No43)
   2.80584e-05 prot_O75582 [peroxisome] + pmet_HMR_9579 [cytosol] → ADP [cytosol] + O-phosphoprotamine [cytosol]

17106. (No44) (HMR_9579No44)
   2.80584e-05 prot_Q9HBY8 [peroxisome] + pmet_HMR_9579 [cytosol] → ADP [cytosol] + O-phosphoprotamine [cytosol]

17107. (No45) (HMR_9579No45)
   2.80584e-05 prot_Q13043 [peroxisome] + pmet_HMR_9579 [cytosol] → ADP [cytosol] + O-phosphoprotamine [cytosol]

17108. (No46) (HMR_9579No46)
   2.80584e-05 prot_P68400 [peroxisome] + pmet_HMR_9579 [cytosol] → ADP [cytosol] + O-phosphoprotamine [cytosol]

17109. (No47) (HMR_9579No47)
   2.80584e-05 prot_Q9P286 [peroxisome] + pmet_HMR_9579 [cytosol] → ADP [cytosol] + O-phosphoprotamine [cytosol]

17110. (No48) (HMR_9579No48)
   2.80584e-05 prot_O14730 [peroxisome] + pmet_HMR_9579 [cytosol] → ADP [cytosol] + O-phosphoprotamine [cytosol]

17111. (No49) (HMR_9579No49)
   2.80584e-05 prot_Q9P1W9 [peroxisome] + pmet_HMR_9579 [cytosol] → ADP [cytosol] + O-phosphoprotamine [cytosol]

17112. (No50) (HMR_9579No50)
   2.80584e-05 prot_Q9Y6E0 [peroxisome] + pmet_HMR_9579 [cytosol] → ADP [cytosol] + O-phosphoprotamine [cytosol]

17113. (No51) (HMR_9579No51)
   2.80584e-05 prot_Q96BR1 [peroxisome] + pmet_HMR_9579 [cytosol] → ADP [cytosol] + O-phosphoprotamine [cytosol]

17114. (No52) (HMR_9579No52)
   5.05051e-06 prot_O43353 [peroxisome] + pmet_HMR_9579 [cytosol] → ADP [cytosol] + O-phosphoprotamine [cytosol]

17115. (No53) (HMR_9579No53)
   2.80584e-05 prot_Q13188 [peroxisome] + pmet_HMR_9579 [cytosol] → ADP [cytosol] + O-phosphoprotamine [cytosol]

17116. (No54) (HMR_9579No54)
   2.80584e-05 prot_Q92918 [peroxisome] + pmet_HMR_9579 [cytosol] → ADP [cytosol] + O-phosphoprotamine [cytosol]

17117. (No55) (HMR_9579No55)
   2.80584e-05 prot_Q09013 [peroxisome] + pmet_HMR_9579 [cytosol] → ADP [cytosol] + O-phosphoprotamine [cytosol]

17118. (No56) (HMR_9579No56)
   2.13675e-06 prot_Q8IV63 [peroxisome] + pmet_HMR_9579 [cytosol] → ADP [cytosol] + O-phosphoprotamine [cytosol]

17119. (No57) (HMR_9579No57)
   2.80584e-05 prot_Q9UQB9 [peroxisome] + pmet_HMR_9579 [cytosol] → ADP [cytosol] + O-phosphoprotamine [cytosol]

17120. (No58) (HMR_9579No58)
   2.80584e-05 prot_P31751 [peroxisome] + pmet_HMR_9579 [cytosol] → ADP [cytosol] + O-phosphoprotamine [cytosol]

17121. (No59) (HMR_9579No59)
   2.80584e-05 prot_Q9Y2H9 [peroxisome] + pmet_HMR_9579 [cytosol] → ADP [cytosol] + O-phosphoprotamine [cytosol]

17122. (No60) (HMR_9579No60)
   2.80584e-05 prot_P53667 [peroxisome] + pmet_HMR_9579 [cytosol] → ADP [cytosol] + O-phosphoprotamine [cytosol]

17123. (No61) (HMR_9579No61)
   2.80584e-05 prot_P23443 [peroxisome] + pmet_HMR_9579 [cytosol] → ADP [cytosol] + O-phosphoprotamine [cytosol]

17124. (No62) (HMR_9579No62)
   2.13675e-06 prot_P10644 [peroxisome] + pmet_HMR_9579 [cytosol] → ADP [cytosol] + O-phosphoprotamine [cytosol]

17125. (No63) (HMR_9579No63)
   2.80584e-05 prot_Q9H422 [peroxisome] + pmet_HMR_9579 [cytosol] → ADP [cytosol] + O-phosphoprotamine [cytosol]

17126. (No64) (HMR_9579No64)
   2.80584e-05 prot_Q15208 [peroxisome] + pmet_HMR_9579 [cytosol] → ADP [cytosol] + O-phosphoprotamine [cytosol]

17127. (No65) (HMR_9579No65)
   2.80584e-05 prot_Q13523 [peroxisome] + pmet_HMR_9579 [cytosol] → ADP [cytosol] + O-phosphoprotamine [cytosol]

17128. (No66) (HMR_9579No66)
   2.80584e-05 prot_P48729 [peroxisome] + pmet_HMR_9579 [cytosol] → ADP [cytosol] + O-phosphoprotamine [cytosol]

17129. (No67) (HMR_9579No67)
   2.13675e-06 prot_P13861 [peroxisome] + pmet_HMR_9579 [cytosol] → ADP [cytosol] + O-phosphoprotamine [cytosol]

17130. (No68) (HMR_9579No68)
   2.80584e-05 prot_Q8NG66 [peroxisome] + pmet_HMR_9579 [cytosol] → ADP [cytosol] + O-phosphoprotamine [cytosol]

17131. (No69) (HMR_9579No69)
   2.80584e-05 prot_Q16644 [peroxisome] + pmet_HMR_9579 [cytosol] → ADP [cytosol] + O-phosphoprotamine [cytosol]

17132. (No70) (HMR_9579No70)
   2.80584e-05 prot_P51957 [peroxisome] + pmet_HMR_9579 [cytosol] → ADP [cytosol] + O-phosphoprotamine [cytosol]

17133. (No71) (HMR_9579No71)
   5.05051e-06 prot_O75716 [peroxisome] + pmet_HMR_9579 [cytosol] → ADP [cytosol] + O-phosphoprotamine [cytosol]

17134. (No72) (HMR_9579No72)
   2.80584e-05 prot_Q96RG2 [peroxisome] + pmet_HMR_9579 [cytosol] → ADP [cytosol] + O-phosphoprotamine [cytosol]

17135. (No73) (HMR_9579No73)
   2.80584e-05 prot_Q2M2I8 [peroxisome] + pmet_HMR_9579 [cytosol] → ADP [cytosol] + O-phosphoprotamine [cytosol]

17136. (No74) (HMR_9579No74)
   0.000353564 prot_Q9P0L2 [peroxisome] + pmet_HMR_9579 [cytosol] → ADP [cytosol] + O-phosphoprotamine [cytosol]

17137. (No75) (HMR_9579No75)
   2.80584e-05 prot_Q9Y243 [peroxisome] + pmet_HMR_9579 [cytosol] → ADP [cytosol] + O-phosphoprotamine [cytosol]

17138. (No76) (HMR_9579No76)
   2.80584e-05 prot_P51955 [peroxisome] + pmet_HMR_9579 [cytosol] → ADP [cytosol] + O-phosphoprotamine [cytosol]

17139. (No77) (HMR_9579No77)
   2.80584e-05 prot_Q15418 [peroxisome] + pmet_HMR_9579 [cytosol] → ADP [cytosol] + O-phosphoprotamine [cytosol]

17140. (No78) (HMR_9579No78)
   2.80584e-05 prot_O00141 [peroxisome] + pmet_HMR_9579 [cytosol] → ADP [cytosol] + O-phosphoprotamine [cytosol]

17141. (No79) (HMR_9579No79)
   2.80584e-05 prot_Q9BX84 [peroxisome] + pmet_HMR_9579 [cytosol] → ADP [cytosol] + O-phosphoprotamine [cytosol]

17142. (No80) (HMR_9579No80)
   2.80584e-05 prot_Q9HC98 [peroxisome] + pmet_HMR_9579 [cytosol] → ADP [cytosol] + O-phosphoprotamine [cytosol]

17143. (No81) (HMR_9579No81)
   2.80584e-05 prot_Q8TD19 [peroxisome] + pmet_HMR_9579 [cytosol] → ADP [cytosol] + O-phosphoprotamine [cytosol]

17144. (No82) (HMR_9579No82)
   2.80584e-05 prot_Q96GX5 [peroxisome] + pmet_HMR_9579 [cytosol] → ADP [cytosol] + O-phosphoprotamine [cytosol]

17145. (No83) (HMR_9579No83)
   2.80584e-05 prot_O14578 [peroxisome] + pmet_HMR_9579 [cytosol] → ADP [cytosol] + O-phosphoprotamine [cytosol]

17146. (No84) (HMR_9579No84)
   2.13675e-06 prot_Q9BRS2 [peroxisome] + pmet_HMR_9579 [cytosol] → ADP [cytosol] + O-phosphoprotamine [cytosol]

17147. (No85) (HMR_9579No85)
   2.13675e-06 prot_P35269 [peroxisome] + pmet_HMR_9579 [cytosol] → ADP [cytosol] + O-phosphoprotamine [cytosol]

17148. (No86) (HMR_9579No86)
   2.80584e-05 prot_Q8TDR2 [peroxisome] + pmet_HMR_9579 [cytosol] → ADP [cytosol] + O-phosphoprotamine [cytosol]

17149. (No87) (HMR_9579No87)
   2.80584e-05 prot_Q96J92 [peroxisome] + pmet_HMR_9579 [cytosol] → ADP [cytosol] + O-phosphoprotamine [cytosol]

17150. (No88) (HMR_9579No88)
   2.80584e-05 prot_Q99640 [peroxisome] + pmet_HMR_9579 [cytosol] → ADP [cytosol] + O-phosphoprotamine [cytosol]

17151. (No89) (HMR_9579No89)
   2.80584e-05 prot_Q9P2K8 [peroxisome] + pmet_HMR_9579 [cytosol] → ADP [cytosol] + O-phosphoprotamine [cytosol]

17152. (No90) (HMR_9579No90)
   2.80584e-05 prot_Q9Y572 [peroxisome] + pmet_HMR_9579 [cytosol] → ADP [cytosol] + O-phosphoprotamine [cytosol]

17153. (No91) (HMR_9579No91)
   2.13675e-06 prot_P14314 [peroxisome] + pmet_HMR_9579 [cytosol] → ADP [cytosol] + O-phosphoprotamine [cytosol]

17154. (No92) (HMR_9579No92)
   2.80584e-05 prot_Q9BYT3 [peroxisome] + pmet_HMR_9579 [cytosol] → ADP [cytosol] + O-phosphoprotamine [cytosol]

17155. (No93) (HMR_9579No93)
   2.80584e-05 prot_O96013 [peroxisome] + pmet_HMR_9579 [cytosol] → ADP [cytosol] + O-phosphoprotamine [cytosol]

17156. (No94) (HMR_9579No94)
   2.80584e-05 prot_O95835 [peroxisome] + pmet_HMR_9579 [cytosol] → ADP [cytosol] + O-phosphoprotamine [cytosol]

17157. (No95) (HMR_9579No95)
   2.80584e-05 prot_P04049 [peroxisome] + pmet_HMR_9579 [cytosol] → ADP [cytosol] + O-phosphoprotamine [cytosol]

17158. (No96) (HMR_9579No96)
   5.29101e-05 prot_Q6XUX3 [peroxisome] + pmet_HMR_9579 [cytosol] → ADP [cytosol] + O-phosphoprotamine [cytosol]

17159. (No97) (HMR_9579No97)
   2.80584e-05 prot_O15075 [peroxisome] + pmet_HMR_9579 [cytosol] → ADP [cytosol] + O-phosphoprotamine [cytosol]

17160. (No98) (HMR_9579No98)
   2.80584e-05 prot_P78368 [peroxisome] + pmet_HMR_9579 [cytosol] → ADP [cytosol] + O-phosphoprotamine [cytosol]

17161. (No99) (HMR_9579No99)
   2.13675e-06 prot_O43187 [peroxisome] + pmet_HMR_9579 [cytosol] → ADP [cytosol] + O-phosphoprotamine [cytosol]

17162. (No100) (HMR_9579No100)
   2.80584e-05 prot_O75116 [peroxisome] + pmet_HMR_9579 [cytosol] → ADP [cytosol] + O-phosphoprotamine [cytosol]

17163. (No101) (HMR_9579No101)
   4.49479e-05 prot_Q76MJ5 [peroxisome] + pmet_HMR_9579 [cytosol] → ADP [cytosol] + O-phosphoprotamine [cytosol]

17164. (No102) (HMR_9579No102)
   2.80584e-05 prot_Q9P289 [peroxisome] + pmet_HMR_9579 [cytosol] → ADP [cytosol] + O-phosphoprotamine [cytosol]

17165. (No103) (HMR_9579No103)
   2.80584e-05 prot_Q9H2K8 [peroxisome] + pmet_HMR_9579 [cytosol] → ADP [cytosol] + O-phosphoprotamine [cytosol]

17166. (No104) (HMR_9579No104)
   2.80584e-05 prot_P78362 [peroxisome] + pmet_HMR_9579 [cytosol] → ADP [cytosol] + O-phosphoprotamine [cytosol]

17167. (No105) (HMR_9579No105)
   2.80584e-05 prot_P51956 [peroxisome] + pmet_HMR_9579 [cytosol] → ADP [cytosol] + O-phosphoprotamine [cytosol]

17168. (No106) (HMR_9579No106)
   2.80584e-05 prot_Q96S38 [peroxisome] + pmet_HMR_9579 [cytosol] → ADP [cytosol] + O-phosphoprotamine [cytosol]

17169. (No107) (HMR_9579No107)
   2.13675e-06 prot_O43172 [peroxisome] + pmet_HMR_9579 [cytosol] → ADP [cytosol] + O-phosphoprotamine [cytosol]

17170. (No108) (HMR_9579No108)
   2.80584e-05 prot_P11309 [peroxisome] + pmet_HMR_9579 [cytosol] → ADP [cytosol] + O-phosphoprotamine [cytosol]

17171. (No109) (HMR_9579No109)
   2.80584e-05 prot_Q13546 [peroxisome] + pmet_HMR_9579 [cytosol] → ADP [cytosol] + O-phosphoprotamine [cytosol]

17172. (No110) (HMR_9579No110)
   2.80584e-05 prot_Q96PY6 [peroxisome] + pmet_HMR_9579 [cytosol] → ADP [cytosol] + O-phosphoprotamine [cytosol]

17173. (No111) (HMR_9579No111)
   2.80584e-05 prot_Q9NQU5 [peroxisome] + pmet_HMR_9579 [cytosol] → ADP [cytosol] + O-phosphoprotamine [cytosol]

17174. (No112) (HMR_9579No112)
   2.80584e-05 prot_Q9NSY1 [peroxisome] + pmet_HMR_9579 [cytosol] → ADP [cytosol] + O-phosphoprotamine [cytosol]

17175. (No113) (HMR_9579No113)
   2.80584e-05 prot_Q6SA08 [peroxisome] + pmet_HMR_9579 [cytosol] → ADP [cytosol] + O-phosphoprotamine [cytosol]

17176. (No114) (HMR_9579No114)
   2.80584e-05 prot_Q6PHR2 [peroxisome] + pmet_HMR_9579 [cytosol] → ADP [cytosol] + O-phosphoprotamine [cytosol]

17177. (No115) (HMR_9579No115)
   2.80584e-05 prot_O15530 [peroxisome] + pmet_HMR_9579 [cytosol] → ADP [cytosol] + O-phosphoprotamine [cytosol]

17178. (No116) (HMR_9579No116)
   2.80584e-05 prot_Q8N4C8 [peroxisome] + pmet_HMR_9579 [cytosol] → ADP [cytosol] + O-phosphoprotamine [cytosol]

17179. (No117) (HMR_9579No117)
   0.000353564 prot_P48730 [peroxisome] + pmet_HMR_9579 [cytosol] → ADP [cytosol] + O-phosphoprotamine [cytosol]

17180. (No118) (HMR_9579No118)
   2.80584e-05 prot_P57058 [peroxisome] + pmet_HMR_9579 [cytosol] → ADP [cytosol] + O-phosphoprotamine [cytosol]

17181. (No119) (HMR_9579No119)
   2.80584e-05 prot_P31749 [peroxisome] + pmet_HMR_9579 [cytosol] → ADP [cytosol] + O-phosphoprotamine [cytosol]

17182. (No120) (HMR_9579No120)
   0.00106838 prot_Q5TCX8 [peroxisome] + pmet_HMR_9579 [cytosol] → ADP [cytosol] + O-phosphoprotamine [cytosol]

17183. (No121) (HMR_9579No121)
   2.80584e-05 prot_Q5VT25 [peroxisome] + pmet_HMR_9579 [cytosol] → ADP [cytosol] + O-phosphoprotamine [cytosol]

17184. (No122) (HMR_9579No122)
   2.80584e-05 prot_Q86YV6 [peroxisome] + pmet_HMR_9579 [cytosol] → ADP [cytosol] + O-phosphoprotamine [cytosol]

17185. (No123) (HMR_9579No123)
   2.80584e-05 prot_Q86UE8 [peroxisome] + pmet_HMR_9579 [cytosol] → ADP [cytosol] + O-phosphoprotamine [cytosol]

17186. (No124) (HMR_9579No124)
   2.80584e-05 prot_O14936 [peroxisome] + pmet_HMR_9579 [cytosol] → ADP [cytosol] + O-phosphoprotamine [cytosol]

17187. (No125) (HMR_9579No125)
   2.80584e-05 prot_P21675 [peroxisome] + pmet_HMR_9579 [cytosol] → ADP [cytosol] + O-phosphoprotamine [cytosol]

17188. (No126) (HMR_9579No126)
   2.80584e-05 prot_Q96QS6 [peroxisome] + pmet_HMR_9579 [cytosol] → ADP [cytosol] + O-phosphoprotamine [cytosol]

17189. (No127) (HMR_9579No127)
   2.80584e-05 prot_Q16512 [peroxisome] + pmet_HMR_9579 [cytosol] → ADP [cytosol] + O-phosphoprotamine [cytosol]

17190. (No128) (HMR_9579No128)
   2.80584e-05 prot_Q13315 [peroxisome] + pmet_HMR_9579 [cytosol] → ADP [cytosol] + O-phosphoprotamine [cytosol]

17191. (No129) (HMR_9579No129)
   2.80584e-05 prot_O14757 [peroxisome] + pmet_HMR_9579 [cytosol] → ADP [cytosol] + O-phosphoprotamine [cytosol]

17192. (No130) (HMR_9579No130)
   2.80584e-05 prot_Q9UL54 [peroxisome] + pmet_HMR_9579 [cytosol] → ADP [cytosol] + O-phosphoprotamine [cytosol]

17193. (No131) (HMR_9579No131)
   2.80584e-05 prot_Q9NRM7 [peroxisome] + pmet_HMR_9579 [cytosol] → ADP [cytosol] + O-phosphoprotamine [cytosol]

17194. (No132) (HMR_9579No132)
   2.80584e-05 prot_Q9Y6M4 [peroxisome] + pmet_HMR_9579 [cytosol] → ADP [cytosol] + O-phosphoprotamine [cytosol]

17195. (No133) (HMR_9579No133)
   2.80584e-05 prot_Q8TDX7 [peroxisome] + pmet_HMR_9579 [cytosol] → ADP [cytosol] + O-phosphoprotamine [cytosol]

17196. (No134) (HMR_9579No134)
   2.80584e-05 prot_Q8TAS1 [peroxisome] + pmet_HMR_9579 [cytosol] → ADP [cytosol] + O-phosphoprotamine [cytosol]

17197. (No135) (HMR_9579No135)
   2.80584e-05 prot_Q9NY57 [peroxisome] + pmet_HMR_9579 [cytosol] → ADP [cytosol] + O-phosphoprotamine [cytosol]

17198. (No136) (HMR_9579No136)
   2.80584e-05 prot_Q38SD2 [peroxisome] + pmet_HMR_9579 [cytosol] → ADP [cytosol] + O-phosphoprotamine [cytosol]

17199. (No137) (HMR_9579No137)
   2.80584e-05 prot_Q9UKE5 [peroxisome] + pmet_HMR_9579 [cytosol] → ADP [cytosol] + O-phosphoprotamine [cytosol]

17200. (No138) (HMR_9579No138)
   2.80584e-05 prot_Q8WZ42 [peroxisome] + pmet_HMR_9579 [cytosol] → ADP [cytosol] + O-phosphoprotamine [cytosol]

17201. (No139) (HMR_9579No139)
   2.80584e-05 prot_O60566 [peroxisome] + pmet_HMR_9579 [cytosol] → ADP [cytosol] + O-phosphoprotamine [cytosol]

17202. (No140) (HMR_9579No140)
   2.80584e-05 prot_Q96Q15 [peroxisome] + pmet_HMR_9579 [cytosol] → ADP [cytosol] + O-phosphoprotamine [cytosol]

17203. (No141) (HMR_9579No141)
   2.80584e-05 prot_P15056 [peroxisome] + pmet_HMR_9579 [cytosol] → ADP [cytosol] + O-phosphoprotamine [cytosol]

17204. (No142) (HMR_9579No142)
   2.80584e-05 prot_Q9BXM7 [peroxisome] + pmet_HMR_9579 [cytosol] → ADP [cytosol] + O-phosphoprotamine [cytosol]

17205. (No143) (HMR_9579No143)
   2.80584e-05 prot_P11801 [peroxisome] + pmet_HMR_9579 [cytosol] → ADP [cytosol] + O-phosphoprotamine [cytosol]

17206. (No144) (HMR_9579No144)
   2.80584e-05 prot_O60229 [peroxisome] + pmet_HMR_9579 [cytosol] → ADP [cytosol] + O-phosphoprotamine [cytosol]

17207. (No145) (HMR_9579No145)
   0.000353564 prot_Q8TDC3 [peroxisome] + pmet_HMR_9579 [cytosol] → ADP [cytosol] + O-phosphoprotamine [cytosol]

17208. (No146) (HMR_9579No146)
   2.80584e-05 prot_Q7L7X3 [peroxisome] + pmet_HMR_9579 [cytosol] → ADP [cytosol] + O-phosphoprotamine [cytosol]

17209. (No147) (HMR_9579No147)
   2.80584e-05 prot_Q9Y2K2 [peroxisome] + pmet_HMR_9579 [cytosol] → ADP [cytosol] + O-phosphoprotamine [cytosol]

17210. (No148) (HMR_9579No148)
   2.80584e-05 prot_O75676 [peroxisome] + pmet_HMR_9579 [cytosol] → ADP [cytosol] + O-phosphoprotamine [cytosol]

17211. (No149) (HMR_9579No149)
   2.80584e-05 prot_Q96PN8 [peroxisome] + pmet_HMR_9579 [cytosol] → ADP [cytosol] + O-phosphoprotamine [cytosol]

17212. (No150) (HMR_9579No150)
   2.80584e-05 prot_P49137 [peroxisome] + pmet_HMR_9579 [cytosol] → ADP [cytosol] + O-phosphoprotamine [cytosol]

17213. (No151) (HMR_9579No151)
   2.80584e-05 prot_Q86Z02 [peroxisome] + pmet_HMR_9579 [cytosol] → ADP [cytosol] + O-phosphoprotamine [cytosol]

17214. (No152) (HMR_9579No152)
   2.80584e-05 prot_Q9NRP7 [peroxisome] + pmet_HMR_9579 [cytosol] → ADP [cytosol] + O-phosphoprotamine [cytosol]

17215. (No153) (HMR_9579No153)
   2.80584e-05 prot_Q9H093 [peroxisome] + pmet_HMR_9579 [cytosol] → ADP [cytosol] + O-phosphoprotamine [cytosol]

17216. (No154) (HMR_9579No154)
   2.80584e-05 prot_Q9NRH2 [peroxisome] + pmet_HMR_9579 [cytosol] → ADP [cytosol] + O-phosphoprotamine [cytosol]

17217. (No155) (HMR_9579No155)
   2.80584e-05 prot_Q9UEE5 [peroxisome] + pmet_HMR_9579 [cytosol] → ADP [cytosol] + O-phosphoprotamine [cytosol]

17218. (No156) (HMR_9579No156)
   2.80584e-05 prot_Q9Y3S1 [peroxisome] + pmet_HMR_9579 [cytosol] → ADP [cytosol] + O-phosphoprotamine [cytosol]

17219. (No157) (HMR_9579No157)
   5.05051e-06 prot_Q14680 [peroxisome] + pmet_HMR_9579 [cytosol] → ADP [cytosol] + O-phosphoprotamine [cytosol]

17220. (No158) (HMR_9579No158)
   2.80584e-05 prot_Q86UX6 [peroxisome] + pmet_HMR_9579 [cytosol] → ADP [cytosol] + O-phosphoprotamine [cytosol]

17221. (No159) (HMR_9579No159)
   2.80584e-05 prot_Q13418 [peroxisome] + pmet_HMR_9579 [cytosol] → ADP [cytosol] + O-phosphoprotamine [cytosol]

17222. (No160) (HMR_9579No160)
   5.05051e-06 prot_P30291 [peroxisome] + pmet_HMR_9579 [cytosol] → ADP [cytosol] + O-phosphoprotamine [cytosol]

17223. (No161) (HMR_9579No161)
   2.80584e-05 prot_O43293 [peroxisome] + pmet_HMR_9579 [cytosol] → ADP [cytosol] + O-phosphoprotamine [cytosol]

17224. (No162) (HMR_9579No162)
   2.80584e-05 prot_Q96C45 [peroxisome] + pmet_HMR_9579 [cytosol] → ADP [cytosol] + O-phosphoprotamine [cytosol]

17225. (No163) (HMR_9579No163)
   2.80584e-05 prot_Q12851 [peroxisome] + pmet_HMR_9579 [cytosol] → ADP [cytosol] + O-phosphoprotamine [cytosol]

17226. (No164) (HMR_9579No164)
   2.13675e-06 prot_Q8NB16 [peroxisome] + pmet_HMR_9579 [cytosol] → ADP [cytosol] + O-phosphoprotamine [cytosol]

17227. (No165) (HMR_9579No165)
   2.80584e-05 prot_Q9HCP0 [peroxisome] + pmet_HMR_9579 [cytosol] → ADP [cytosol] + O-phosphoprotamine [cytosol]

17228. (No166) (HMR_9579No166)
   2.80584e-05 prot_Q8WU08 [peroxisome] + pmet_HMR_9579 [cytosol] → ADP [cytosol] + O-phosphoprotamine [cytosol]

17229. (No167) (HMR_9579No167)
   2.80584e-05 prot_O43683 [peroxisome] + pmet_HMR_9579 [cytosol] → ADP [cytosol] + O-phosphoprotamine [cytosol]

17230. (No168) (HMR_9579No168)
   2.80584e-05 prot_Q9H0K1 [peroxisome] + pmet_HMR_9579 [cytosol] → ADP [cytosol] + O-phosphoprotamine [cytosol]

17231. (No169) (HMR_9579No169)
   2.80584e-05 prot_Q8N568 [peroxisome] + pmet_HMR_9579 [cytosol] → ADP [cytosol] + O-phosphoprotamine [cytosol]

17232. (No170) (HMR_9579No170)
   2.80584e-05 prot_Q6DT37 [peroxisome] + pmet_HMR_9579 [cytosol] → ADP [cytosol] + O-phosphoprotamine [cytosol]

17233. (No171) (HMR_9579No171)
   2.80584e-05 prot_Q9NZJ5 [peroxisome] + pmet_HMR_9579 [cytosol] → ADP [cytosol] + O-phosphoprotamine [cytosol]

17234. (No172) (HMR_9579No172)
   2.13675e-06 prot_Q96S44 [peroxisome] + pmet_HMR_9579 [cytosol] → ADP [cytosol] + O-phosphoprotamine [cytosol]

17235. (No173) (HMR_9579No173)
   2.80584e-05 prot_P00540 [peroxisome] + pmet_HMR_9579 [cytosol] → ADP [cytosol] + O-phosphoprotamine [cytosol]

17236. (No174) (HMR_9579No174)
   2.80584e-05 prot_O95747 [peroxisome] + pmet_HMR_9579 [cytosol] → ADP [cytosol] + O-phosphoprotamine [cytosol]

17237. (No175) (HMR_9579No175)
   0.000353564 prot_Q8IWQ3 [peroxisome] + pmet_HMR_9579 [cytosol] → ADP [cytosol] + O-phosphoprotamine [cytosol]

17238. (No176) (HMR_9579No176)
   2.80584e-05 prot_Q13535 [peroxisome] + pmet_HMR_9579 [cytosol] → ADP [cytosol] + O-phosphoprotamine [cytosol]

17239. (No177) (HMR_9579No177)
   2.80584e-05 prot_Q9UBS0 [peroxisome] + pmet_HMR_9579 [cytosol] → ADP [cytosol] + O-phosphoprotamine [cytosol]

17240. (No178) (HMR_9579No178)
   2.80584e-05 prot_O75385 [peroxisome] + pmet_HMR_9579 [cytosol] → ADP [cytosol] + O-phosphoprotamine [cytosol]

17241. (No179) (HMR_9579No179)
   2.80584e-05 prot_P51812 [peroxisome] + pmet_HMR_9579 [cytosol] → ADP [cytosol] + O-phosphoprotamine [cytosol]

17242. (No180) (HMR_9579No180)
   2.80584e-05 prot_Q9BXA6 [peroxisome] + pmet_HMR_9579 [cytosol] → ADP [cytosol] + O-phosphoprotamine [cytosol]

17243. (No181) (HMR_9579No181)
   4.49479e-05 prot_O75460 [peroxisome] + pmet_HMR_9579 [cytosol] → ADP [cytosol] + O-phosphoprotamine [cytosol]

17244. (No182) (HMR_9579No182)
   2.80584e-05 prot_O14976 [peroxisome] + pmet_HMR_9579 [cytosol] → ADP [cytosol] + O-phosphoprotamine [cytosol]

17245. (No183) (HMR_9579No183)
   2.80584e-05 prot_Q96GD4 [peroxisome] + pmet_HMR_9579 [cytosol] → ADP [cytosol] + O-phosphoprotamine [cytosol]

17246. (No184) (HMR_9579No184)
   2.80584e-05 prot_Q8N752 [peroxisome] + pmet_HMR_9579 [cytosol] → ADP [cytosol] + O-phosphoprotamine [cytosol]

17247. (No185) (HMR_9579No185)
   2.80584e-05 prot_Q13177 [peroxisome] + pmet_HMR_9579 [cytosol] → ADP [cytosol] + O-phosphoprotamine [cytosol]

17248. (No186) (HMR_9579No186)
   2.80584e-05 prot_Q6ZMQ8 [peroxisome] + pmet_HMR_9579 [cytosol] → ADP [cytosol] + O-phosphoprotamine [cytosol]

17249. (No187) (HMR_9579No187)
   2.80584e-05 prot_P53671 [peroxisome] + pmet_HMR_9579 [cytosol] → ADP [cytosol] + O-phosphoprotamine [cytosol]

17250. (No188) (HMR_9579No188)
   2.80584e-05 prot_P57078 [peroxisome] + pmet_HMR_9579 [cytosol] → ADP [cytosol] + O-phosphoprotamine [cytosol]

17251. (No189) (HMR_9579No189)
   2.80584e-05 prot_O96017 [peroxisome] + pmet_HMR_9579 [cytosol] → ADP [cytosol] + O-phosphoprotamine [cytosol]

17252. (No190) (HMR_9579No190)
   2.80584e-05 prot_P51617 [peroxisome] + pmet_HMR_9579 [cytosol] → ADP [cytosol] + O-phosphoprotamine [cytosol]

17253. (No191) (HMR_9579No191)
   2.80584e-05 prot_Q9UPE1 [peroxisome] + pmet_HMR_9579 [cytosol] → ADP [cytosol] + O-phosphoprotamine [cytosol]

17254. (No192) (HMR_9579No192)
   2.80584e-05 prot_P11274 [peroxisome] + pmet_HMR_9579 [cytosol] → ADP [cytosol] + O-phosphoprotamine [cytosol]

17255. (No193) (HMR_9579No193)
   2.13675e-06 prot_P31321 [peroxisome] + pmet_HMR_9579 [cytosol] → ADP [cytosol] + O-phosphoprotamine [cytosol]

17256. (No194) (HMR_9579No194)
   2.80584e-05 prot_Q52WX2 [peroxisome] + pmet_HMR_9579 [cytosol] → ADP [cytosol] + O-phosphoprotamine [cytosol]

17257. (No195) (HMR_9579No195)
   2.80584e-05 prot_Q5S007 [peroxisome] + pmet_HMR_9579 [cytosol] → ADP [cytosol] + O-phosphoprotamine [cytosol]

17258. (No196) (HMR_9579No196)
   2.80584e-05 prot_Q9BXU1 [peroxisome] + pmet_HMR_9579 [cytosol] → ADP [cytosol] + O-phosphoprotamine [cytosol]

17259. (No197) (HMR_9579No197)
   2.80584e-05 prot_Q99570 [peroxisome] + pmet_HMR_9579 [cytosol] → ADP [cytosol] + O-phosphoprotamine [cytosol]

17260. (No198) (HMR_9579No198)
   2.80584e-05 prot_Q9BYP7 [peroxisome] + pmet_HMR_9579 [cytosol] → ADP [cytosol] + O-phosphoprotamine [cytosol]

17261. (No199) (HMR_9579No199)
   2.80584e-05 prot_P53355 [peroxisome] + pmet_HMR_9579 [cytosol] → ADP [cytosol] + O-phosphoprotamine [cytosol]

17262. (No200) (HMR_9579No200)
   2.80584e-05 prot_Q6P3R8 [peroxisome] + pmet_HMR_9579 [cytosol] → ADP [cytosol] + O-phosphoprotamine [cytosol]

17263. (No201) (HMR_9579No201)
   2.80584e-05 prot_Q9NWZ3 [peroxisome] + pmet_HMR_9579 [cytosol] → ADP [cytosol] + O-phosphoprotamine [cytosol]

17264. (No202) (HMR_9579No202)
   2.80584e-05 prot_Q86V86 [peroxisome] + pmet_HMR_9579 [cytosol] → ADP [cytosol] + O-phosphoprotamine [cytosol]

17265. (No203) (HMR_9579No203)
   2.80584e-05 prot_Q9UKI8 [peroxisome] + pmet_HMR_9579 [cytosol] → ADP [cytosol] + O-phosphoprotamine [cytosol]

17266. (No204) (HMR_9579No204)
   2.80584e-05 prot_Q9UEW8 [peroxisome] + pmet_HMR_9579 [cytosol] → ADP [cytosol] + O-phosphoprotamine [cytosol]

17267. (No205) (HMR_9579No205)
   2.80584e-05 prot_Q9Y5S2 [peroxisome] + pmet_HMR_9579 [cytosol] → ADP [cytosol] + O-phosphoprotamine [cytosol]

17268. (No206) (HMR_9579No206)
   2.80584e-05 prot_P49842 [peroxisome] + pmet_HMR_9579 [cytosol] → ADP [cytosol] + O-phosphoprotamine [cytosol]

17269. (No207) (HMR_9579No207)
   2.80584e-05 prot_Q96PF2 [peroxisome] + pmet_HMR_9579 [cytosol] → ADP [cytosol] + O-phosphoprotamine [cytosol]

17270. (No208) (HMR_9579No208)
   2.80584e-05 prot_Q9Y2H1 [peroxisome] + pmet_HMR_9579 [cytosol] → ADP [cytosol] + O-phosphoprotamine [cytosol]

17271. (No209) (HMR_9579No209)
   2.80584e-05 prot_Q9BXA7 [peroxisome] + pmet_HMR_9579 [cytosol] → ADP [cytosol] + O-phosphoprotamine [cytosol]

17272. (No210) (HMR_9579No210)
   2.80584e-05 prot_P49674 [peroxisome] + pmet_HMR_9579 [cytosol] → ADP [cytosol] + O-phosphoprotamine [cytosol]

17273. (No211) (HMR_9579No211)
   5.05051e-06 prot_P0C1S8 [peroxisome] + pmet_HMR_9579 [cytosol] → ADP [cytosol] + O-phosphoprotamine [cytosol]

17274. (No212) (HMR_9579No212)
   2.80584e-05 prot_P78527 [peroxisome] + pmet_HMR_9579 [cytosol] → ADP [cytosol] + O-phosphoprotamine [cytosol]

17275. (No1) (HMR_9806No1)
   pmet_HMR_9806 [cytosol] + 0.0163399 prot_Q14554 [peroxisome] → GSSG [cytosol] + Insulin-(SH)2 [cytosol]

17276. (No2) (HMR_9806No2)
   pmet_HMR_9806 [cytosol] + 0.0163399 prot_Q15084 [peroxisome] → GSSG [cytosol] + Insulin-(SH)2 [cytosol]

17277. (No3) (HMR_9806No3)
   pmet_HMR_9806 [cytosol] + 0.0163399 prot_P13667 [peroxisome] → GSSG [cytosol] + Insulin-(SH)2 [cytosol]

17278. (No4) (HMR_9806No4)
   pmet_HMR_9806 [cytosol] + 0.0163399 prot_Q96JJ7 [peroxisome] → GSSG [cytosol] + Insulin-(SH)2 [cytosol]

17279. (No5) (HMR_9806No5)
   pmet_HMR_9806 [cytosol] + 0.0163399 prot_P30101 [peroxisome] → GSSG [cytosol] + Insulin-(SH)2 [cytosol]

17280. (No6) (HMR_9806No6)
   0.0163399 prot_Q13087 [peroxisome] + pmet_HMR_9806 [cytosol] → GSSG [cytosol] + Insulin-(SH)2 [cytosol]

17281. (No7) (HMR_9806No7)
   pmet_HMR_9806 [cytosol] + 0.0163399 prot_P07237 [peroxisome] → GSSG [cytosol] + Insulin-(SH)2 [cytosol]

17282. (No1) (HMR_0010No1)
   0.000245821 prot_Q99685 [peroxisome] + pmet_HMR_0010 [cytosol] → fatty acid-LD-TG1 pool [cytosol] + glycerol [cytosol]

17283. (No2) (HMR_0010No2)
   0.000245821 prot_Q8N2K0 [peroxisome] + pmet_HMR_0010 [cytosol] → fatty acid-LD-TG1 pool [cytosol] + glycerol [cytosol]

17284. (No3) (HMR_0010No3)
   0.000245821 prot_Q9BV23 [peroxisome] + pmet_HMR_0010 [cytosol] → fatty acid-LD-TG1 pool [cytosol] + glycerol [cytosol]

17285. (No1) (HMR_0013No1)
   HDL [extracellular] + 4.66941e-07 prot_P06858 [peroxisome] → 20 cholesterol [extracellular] + 160 cholesterol-ester pool [extracellular] + HDL remnant [extracellular]

17286. (No1) (HMR_0014No1)
   LDL [extracellular] + 4.66941e-07 prot_P06858 [peroxisome] → 680 cholesterol [extracellular] + 1515 cholesterol-ester pool [extracellular] + LDL remnant [extracellular]

17287. (No1) (HMR_0006No1)
   0.000245821 prot_Q99685 [peroxisome] + pmet_HMR_0006 [extracellular] → 10385 TAG-VLDL pool [extracellular] + VLDL remnant [extracellular]

17288. (No1) (HMR_0007No1)
   H2O [extracellular] + TAG-VLDL pool [extracellular] + 4.66941e-07 prot_P06858 [peroxisome] → 1,2-diacylglycerol-VLDL pool [extracellular] + fatty acid-VLDL pool [extracellular]

17289. (No1) (HMR_0008No1)
   1,2-diacylglycerol-VLDL pool [extracellular] + H2O [extracellular] + 4.66941e-07 prot_P06858 [peroxisome] → 1-acylglycerol-VLDL pool [extracellular] + fatty acid-VLDL pool [extracellular]

17290. (No2) (HMR_0006No2)
   0.000245821 prot_Q8N2K0 [peroxisome] + pmet_HMR_0006 [extracellular] → 10385 TAG-VLDL pool [extracellular] + VLDL remnant [extracellular]

17291. (No3) (HMR_0006No3)
   0.000245821 prot_P18827 [peroxisome] + pmet_HMR_0006 [extracellular] → 10385 TAG-VLDL pool [extracellular] + VLDL remnant [extracellular]

17292. (No4) (HMR_0006No4)
   0.000245821 prot_P98160 [peroxisome] + pmet_HMR_0006 [extracellular] → 10385 TAG-VLDL pool [extracellular] + VLDL remnant [extracellular]

17293. (No5) (HMR_0006No5)
   0.000245821 prot_Q9BV23 [peroxisome] + pmet_HMR_0006 [extracellular] → 10385 TAG-VLDL pool [extracellular] + VLDL remnant [extracellular]

17294. (No6) (HMR_0006No6)
   4.66941e-07 prot_P06858 [peroxisome] + pmet_HMR_0006 [extracellular] → 10385 TAG-VLDL pool [extracellular] + VLDL remnant [extracellular]

17295. (No1) (HMR_0155No1)
   pmet_HMR_0155 [extracellular] + 6.34196e-06 prot_Q9Y2P4 [peroxisome] → butyrate [cytosol]

17296. (No2) (HMR_0155No2)
   pmet_HMR_0155 [extracellular] + 6.34196e-06 prot_P05413 [peroxisome] → butyrate [cytosol]

17297. (No3) (HMR_0155No3)
   6.34196e-06 prot_Q6PCB7 [peroxisome] + pmet_HMR_0155 [extracellular] → butyrate [cytosol]

17298. (No4) (HMR_0155No4)
   6.34196e-06 prot_P16671 [peroxisome] + pmet_HMR_0155 [extracellular] → butyrate [cytosol]

17299. (No5) (HMR_0155No5)
   6.34196e-06 prot_Q5K4L6 [peroxisome] + pmet_HMR_0155 [extracellular] → butyrate [cytosol]

17300. (No6) (HMR_0155No6)
   pmet_HMR_0155 [extracellular] + 6.34196e-06 prot_P12104 [peroxisome] → butyrate [cytosol]

17301. (No7) (HMR_0155No7)
   6.34196e-06 prot_P07148 [peroxisome] + pmet_HMR_0155 [extracellular] → butyrate [cytosol]

17302. (No8) (HMR_0155No8)
   pmet_HMR_0155 [extracellular] + 6.34196e-06 prot_O15540 [peroxisome] → butyrate [cytosol]

17303. (No9) (HMR_0155No9)
   pmet_HMR_0155 [extracellular] + 6.34196e-06 prot_Q01469 [peroxisome] → butyrate [cytosol]

17304. (No10) (HMR_0155No10)
   6.34196e-06 prot_Q6P1M0 [peroxisome] + pmet_HMR_0155 [extracellular] → butyrate [cytosol]

17305. (No11) (HMR_0155No11)
   pmet_HMR_0155 [extracellular] + 6.34196e-06 prot_P51161 [peroxisome] → butyrate [cytosol]

17306. (No12) (HMR_0155No12)
   pmet_HMR_0155 [extracellular] + 6.34196e-06 prot_P15090 [peroxisome] → butyrate [cytosol]

17307. (No13) (HMR_0155No13)
   pmet_HMR_0155 [extracellular] + 6.34196e-06 prot_A6NFH5 [peroxisome] → butyrate [cytosol]

17308. (No14) (HMR_0155No14)
   pmet_HMR_0155 [extracellular] + 6.34196e-06 prot_Q0Z7S8 [peroxisome] → butyrate [cytosol]

17309. (No1) (HMR_0164No1)
   4.62963e-05 prot_Q9Y2P4 [peroxisome] + pmet_HMR_0164 [extracellular] → valeric acid [cytosol]

17310. (No2) (HMR_0164No2)
   4.62963e-05 prot_P05413 [peroxisome] + pmet_HMR_0164 [extracellular] → valeric acid [cytosol]

17311. (No3) (HMR_0164No3)
   4.62963e-05 prot_Q6PCB7 [peroxisome] + pmet_HMR_0164 [extracellular] → valeric acid [cytosol]

17312. (No4) (HMR_0164No4)
   4.62963e-05 prot_P16671 [peroxisome] + pmet_HMR_0164 [extracellular] → valeric acid [cytosol]

17313. (No5) (HMR_0164No5)
   4.62963e-05 prot_Q5K4L6 [peroxisome] + pmet_HMR_0164 [extracellular] → valeric acid [cytosol]

17314. (No6) (HMR_0164No6)
   4.62963e-05 prot_P12104 [peroxisome] + pmet_HMR_0164 [extracellular] → valeric acid [cytosol]

17315. (No7) (HMR_0164No7)
   4.62963e-05 prot_P07148 [peroxisome] + pmet_HMR_0164 [extracellular] → valeric acid [cytosol]

17316. (No8) (HMR_0164No8)
   4.62963e-05 prot_O15540 [peroxisome] + pmet_HMR_0164 [extracellular] → valeric acid [cytosol]

17317. (No9) (HMR_0164No9)
   4.62963e-05 prot_Q01469 [peroxisome] + pmet_HMR_0164 [extracellular] → valeric acid [cytosol]

17318. (No10) (HMR_0164No10)
   4.62963e-05 prot_Q6P1M0 [peroxisome] + pmet_HMR_0164 [extracellular] → valeric acid [cytosol]

17319. (No11) (HMR_0164No11)
   4.62963e-05 prot_P51161 [peroxisome] + pmet_HMR_0164 [extracellular] → valeric acid [cytosol]

17320. (No12) (HMR_0164No12)
   4.62963e-05 prot_P15090 [peroxisome] + pmet_HMR_0164 [extracellular] → valeric acid [cytosol]

17321. (No13) (HMR_0164No13)
   4.62963e-05 prot_A6NFH5 [peroxisome] + pmet_HMR_0164 [extracellular] → valeric acid [cytosol]

17322. (No14) (HMR_0164No14)
   4.62963e-05 prot_Q0Z7S8 [peroxisome] + pmet_HMR_0164 [extracellular] → valeric acid [cytosol]

17323. (No1) (HMR_0167No1)
   4.62963e-05 prot_Q9Y2P4 [peroxisome] + pmet_HMR_0167 [extracellular] → hexanoic acid [cytosol]

17324. (No2) (HMR_0167No2)
   4.62963e-05 prot_P05413 [peroxisome] + pmet_HMR_0167 [extracellular] → hexanoic acid [cytosol]

17325. (No3) (HMR_0167No3)
   4.62963e-05 prot_Q6PCB7 [peroxisome] + pmet_HMR_0167 [extracellular] → hexanoic acid [cytosol]

17326. (No4) (HMR_0167No4)
   4.62963e-05 prot_P16671 [peroxisome] + pmet_HMR_0167 [extracellular] → hexanoic acid [cytosol]

17327. (No5) (HMR_0167No5)
   4.62963e-05 prot_Q5K4L6 [peroxisome] + pmet_HMR_0167 [extracellular] → hexanoic acid [cytosol]

17328. (No6) (HMR_0167No6)
   4.62963e-05 prot_P12104 [peroxisome] + pmet_HMR_0167 [extracellular] → hexanoic acid [cytosol]

17329. (No7) (HMR_0167No7)
   4.62963e-05 prot_P07148 [peroxisome] + pmet_HMR_0167 [extracellular] → hexanoic acid [cytosol]

17330. (No8) (HMR_0167No8)
   4.62963e-05 prot_O15540 [peroxisome] + pmet_HMR_0167 [extracellular] → hexanoic acid [cytosol]

17331. (No9) (HMR_0167No9)
   4.62963e-05 prot_Q01469 [peroxisome] + pmet_HMR_0167 [extracellular] → hexanoic acid [cytosol]

17332. (No10) (HMR_0167No10)
   4.62963e-05 prot_Q6P1M0 [peroxisome] + pmet_HMR_0167 [extracellular] → hexanoic acid [cytosol]

17333. (No11) (HMR_0167No11)
   4.62963e-05 prot_P51161 [peroxisome] + pmet_HMR_0167 [extracellular] → hexanoic acid [cytosol]

17334. (No12) (HMR_0167No12)
   4.62963e-05 prot_P15090 [peroxisome] + pmet_HMR_0167 [extracellular] → hexanoic acid [cytosol]

17335. (No13) (HMR_0167No13)
   4.62963e-05 prot_A6NFH5 [peroxisome] + pmet_HMR_0167 [extracellular] → hexanoic acid [cytosol]

17336. (No14) (HMR_0167No14)
   4.62963e-05 prot_Q0Z7S8 [peroxisome] + pmet_HMR_0167 [extracellular] → hexanoic acid [cytosol]

17337. (No1) (HMR_0170No1)
   4.62963e-05 prot_Q9Y2P4 [peroxisome] + pmet_HMR_0170 [extracellular] → heptylic acid [cytosol]

17338. (No2) (HMR_0170No2)
   4.62963e-05 prot_P05413 [peroxisome] + pmet_HMR_0170 [extracellular] → heptylic acid [cytosol]

17339. (No3) (HMR_0170No3)
   4.62963e-05 prot_Q6PCB7 [peroxisome] + pmet_HMR_0170 [extracellular] → heptylic acid [cytosol]

17340. (No4) (HMR_0170No4)
   4.62963e-05 prot_P16671 [peroxisome] + pmet_HMR_0170 [extracellular] → heptylic acid [cytosol]

17341. (No5) (HMR_0170No5)
   4.62963e-05 prot_Q5K4L6 [peroxisome] + pmet_HMR_0170 [extracellular] → heptylic acid [cytosol]

17342. (No6) (HMR_0170No6)
   4.62963e-05 prot_P12104 [peroxisome] + pmet_HMR_0170 [extracellular] → heptylic acid [cytosol]

17343. (No7) (HMR_0170No7)
   4.62963e-05 prot_P07148 [peroxisome] + pmet_HMR_0170 [extracellular] → heptylic acid [cytosol]

17344. (No8) (HMR_0170No8)
   4.62963e-05 prot_O15540 [peroxisome] + pmet_HMR_0170 [extracellular] → heptylic acid [cytosol]

17345. (No9) (HMR_0170No9)
   4.62963e-05 prot_Q01469 [peroxisome] + pmet_HMR_0170 [extracellular] → heptylic acid [cytosol]

17346. (No10) (HMR_0170No10)
   4.62963e-05 prot_Q6P1M0 [peroxisome] + pmet_HMR_0170 [extracellular] → heptylic acid [cytosol]

17347. (No11) (HMR_0170No11)
   4.62963e-05 prot_P51161 [peroxisome] + pmet_HMR_0170 [extracellular] → heptylic acid [cytosol]

17348. (No12) (HMR_0170No12)
   4.62963e-05 prot_P15090 [peroxisome] + pmet_HMR_0170 [extracellular] → heptylic acid [cytosol]

17349. (No13) (HMR_0170No13)
   4.62963e-05 prot_A6NFH5 [peroxisome] + pmet_HMR_0170 [extracellular] → heptylic acid [cytosol]

17350. (No14) (HMR_0170No14)
   4.62963e-05 prot_Q0Z7S8 [peroxisome] + pmet_HMR_0170 [extracellular] → heptylic acid [cytosol]

17351. (No1) (HMR_0173No1)
   4.62963e-05 prot_Q9Y2P4 [peroxisome] + pmet_HMR_0173 [extracellular] → octanoic acid [cytosol]

17352. (No2) (HMR_0173No2)
   4.62963e-05 prot_P05413 [peroxisome] + pmet_HMR_0173 [extracellular] → octanoic acid [cytosol]

17353. (No3) (HMR_0173No3)
   4.62963e-05 prot_Q6PCB7 [peroxisome] + pmet_HMR_0173 [extracellular] → octanoic acid [cytosol]

17354. (No4) (HMR_0173No4)
   4.62963e-05 prot_P16671 [peroxisome] + pmet_HMR_0173 [extracellular] → octanoic acid [cytosol]

17355. (No5) (HMR_0173No5)
   4.62963e-05 prot_Q5K4L6 [peroxisome] + pmet_HMR_0173 [extracellular] → octanoic acid [cytosol]

17356. (No6) (HMR_0173No6)
   4.62963e-05 prot_P12104 [peroxisome] + pmet_HMR_0173 [extracellular] → octanoic acid [cytosol]

17357. (No7) (HMR_0173No7)
   4.62963e-05 prot_P07148 [peroxisome] + pmet_HMR_0173 [extracellular] → octanoic acid [cytosol]

17358. (No8) (HMR_0173No8)
   4.62963e-05 prot_O15540 [peroxisome] + pmet_HMR_0173 [extracellular] → octanoic acid [cytosol]

17359. (No9) (HMR_0173No9)
   4.62963e-05 prot_Q01469 [peroxisome] + pmet_HMR_0173 [extracellular] → octanoic acid [cytosol]

17360. (No10) (HMR_0173No10)
   4.62963e-05 prot_Q6P1M0 [peroxisome] + pmet_HMR_0173 [extracellular] → octanoic acid [cytosol]

17361. (No11) (HMR_0173No11)
   4.62963e-05 prot_P51161 [peroxisome] + pmet_HMR_0173 [extracellular] → octanoic acid [cytosol]

17362. (No12) (HMR_0173No12)
   4.62963e-05 prot_P15090 [peroxisome] + pmet_HMR_0173 [extracellular] → octanoic acid [cytosol]

17363. (No13) (HMR_0173No13)
   4.62963e-05 prot_A6NFH5 [peroxisome] + pmet_HMR_0173 [extracellular] → octanoic acid [cytosol]

17364. (No14) (HMR_0173No14)
   4.62963e-05 prot_Q0Z7S8 [peroxisome] + pmet_HMR_0173 [extracellular] → octanoic acid [cytosol]

17365. (No1) (HMR_0176No1)
   4.62963e-05 prot_Q9Y2P4 [peroxisome] + pmet_HMR_0176 [extracellular] → nonanoic acid [cytosol]

17366. (No2) (HMR_0176No2)
   4.62963e-05 prot_P05413 [peroxisome] + pmet_HMR_0176 [extracellular] → nonanoic acid [cytosol]

17367. (No3) (HMR_0176No3)
   4.62963e-05 prot_Q6PCB7 [peroxisome] + pmet_HMR_0176 [extracellular] → nonanoic acid [cytosol]

17368. (No4) (HMR_0176No4)
   4.62963e-05 prot_P16671 [peroxisome] + pmet_HMR_0176 [extracellular] → nonanoic acid [cytosol]

17369. (No5) (HMR_0176No5)
   4.62963e-05 prot_Q5K4L6 [peroxisome] + pmet_HMR_0176 [extracellular] → nonanoic acid [cytosol]

17370. (No6) (HMR_0176No6)
   4.62963e-05 prot_P12104 [peroxisome] + pmet_HMR_0176 [extracellular] → nonanoic acid [cytosol]

17371. (No7) (HMR_0176No7)
   4.62963e-05 prot_P07148 [peroxisome] + pmet_HMR_0176 [extracellular] → nonanoic acid [cytosol]

17372. (No8) (HMR_0176No8)
   4.62963e-05 prot_O15540 [peroxisome] + pmet_HMR_0176 [extracellular] → nonanoic acid [cytosol]

17373. (No9) (HMR_0176No9)
   4.62963e-05 prot_Q01469 [peroxisome] + pmet_HMR_0176 [extracellular] → nonanoic acid [cytosol]

17374. (No10) (HMR_0176No10)
   4.62963e-05 prot_Q6P1M0 [peroxisome] + pmet_HMR_0176 [extracellular] → nonanoic acid [cytosol]

17375. (No11) (HMR_0176No11)
   4.62963e-05 prot_P51161 [peroxisome] + pmet_HMR_0176 [extracellular] → nonanoic acid [cytosol]

17376. (No12) (HMR_0176No12)
   4.62963e-05 prot_P15090 [peroxisome] + pmet_HMR_0176 [extracellular] → nonanoic acid [cytosol]